iMM_madrid (HelikarLab/COMO): Vitamin C metabolism
Organism: Mus musculus
10 reactions and 11 genes.

1. Gluconolactonase, endoplasmic reticulum, EC 3.1.1.17, 3.1.1.25
   H+ + L-Gulonate <-> H2O + L-Gulono-1,4-Lactone  (endoplasmic reticulum)

2. Glucuronolactone reductase, EC 1.1.1.20
   NADP+ + L-Gulono-1,4-Lactone <-> H+ + NADPH + D-Glucurono-6,3-Lactone  (cytosol)

3. D-Glucuronolactone:NAD+ oxidoreductase, EC 1.2.1.3
   2 H2O + NAD+ + D-Glucurono-6,3-Lactone -> 3 H+ + NADH + D-Glucarate  (cytosol)
   Genes: Aldh9a1 or Aldh1a3 or Aldh3a2 or Aldh1a2 or Aldh3a1 or Aldh1a1 or Aldh3b1 or Aldh3b3 or Aldh3b2

4. Uronolactonase, endoplasmic reticulum, EC 3.1.1.19
   H+ + D-Glucuronate <-> H2O + D-Glucurono-6,3-Lactone  (endoplasmic reticulum)

5. RE2898C
   Monodehydroascorbate -> Dehydroascorbide  (cytosol)

6. L-Dehydroascorbate lactonohydrolase, EC 3.1.1.17
   H2O + Dehydroascorbide -> H+ + (4R,5S)-4,5,6-Trihydroxy-2,3-Dioxohexanoate  (cytosol)

7. 2,3-dioxo-L-gulonate:hydrogen peroxide oxireductase
   Hydrogen Peroxide + (4R,5S)-4,5,6-Trihydroxy-2,3-Dioxohexanoate -> 2 H+ + Oxalate + L-Threonate  (cytosol)

8. Dehydroascorbate Reductase
   NADPH + Dehydroascorbide -> NADP+ + L-Ascorbate  (cytosol)
   Genes: Glrx or Glrx2

9. Ascorbic Acid Oxidase
   3 H+ + L-Ascorbate + 2 Superoxide -> 2 Hydrogen Peroxide + Dehydroascorbide  (cytosol)

10. Dehydroascorbate oxidoreductase
   Dehydroascorbide + 2 Reduced Glutathione -> H+ + L-Ascorbate + Glutathione Disulfide (Oxidized Glutathione)  (cytosol)